Inositol phosphate metabolism in Stenotrophomonas maltophilia D457
Subsystem of AGORA 1.03 Stenotrophomonas maltophilia D457, a genome-scale metabolic model of Stenotrophomonas maltophilia D457. It holds 4 reactions and 2 genes.

1. Myo-Inositol 1-Phosphatase (MI1PP), EC 3.1.3.25
   H2O + 1D-myo-inositol 1-phosphate(2-) -> myo-inositol + phosphate  (cytosol)
   Genes: g.25005.CDS.2611

2. inositol 2 dehydrogenase (INS2D), EC 1.1.1.18
   myo-inositol + NAD+ -> 2-Inosose + H+ + NADH  (cytosol)
   Genes: g.25005.CDS.3990

3. Myo-Inositol 3-Phosphatase (MI3PP), EC 3.1.3.25
   H2O + 1D-myo-inositol 3-phosphate(2-) -> myo-inositol + phosphate  (cytosol)
   Genes: g.25005.CDS.2611

4. Myo-Inositol 4-Phosphatase (MI4PP), EC 3.1.3.25
   H2O + 1D-myo-inositol 4-phosphate(2-) -> myo-inositol + phosphate  (cytosol)
   Genes: g.25005.CDS.2611

Genes: g.25005.CDS.3990, g.25005.CDS.2611